Membrane Metabolism in Paludibacter jiangxiensis NM7
Subsystem of EMBL GEMs Paludibacter jiangxiensis NM7, a genome-scale metabolic model of Paludibacter jiangxiensis NM7. It holds 9 reactions.
The model file names no subsystems; reactions are grouped by the subsystem or pathway that their identifiers have in BiGG, VMH, KEGG or MetaCyc, so a group may be only a fragment of its pathway.

1. FASm220
   3 H+ + (S)-Methylmalonyl-CoA + 2 NADPH + Arachidic acid → CO2 + CoA + H2O + 2 NADP+ + Methyl behenic acid  (cytosol)

2. FASm240
   3 H+ + (S)-Methylmalonyl-CoA + 2 NADPH + Methyl behenic acid → CO2 + CoA + H2O + 2 NADP+ + Dimethyl lignoceric acid  (cytosol)

3. FASm260
   3 H+ + (S)-Methylmalonyl-CoA + 2 NADPH + Dimethyl lignoceric acid → CO2 + CoA + H2O + 2 NADP+ + Tri-methyl hexacosanoate  (cytosol)

4. FASm280
   3 H+ + (S)-Methylmalonyl-CoA + 2 NADPH + Tri-methyl hexacosanoate → CO2 + CoA + H2O + 2 NADP+ + Tetra-methyl octacosanoate  (cytosol)

5. PDIMAS
   2 H+ + 2 Tetra-methyl octacosanoate + Phthiocerol A → 2 H2O + Phthiocerol dimycocerosate A (Mtb)  (cytosol)

6. PREPTHS
   14 H+ + 2 Malonyl-CoA + 2 (S)-Methylmalonyl-CoA + 10 NADPH + Eicosanoyl-ACP (n-C20:0) → 2 CO2 + 4 CoA + 5 H2O + 10 NADP+ + Phthiocerol precursor bound ACP  (cytosol)

7. PREPHACPH
   H2O + Phthiocerol precursor bound ACP → Acyl carrier protein + H+ + Phthiocerol precursor  (cytosol)

8. PHTHDLS
   H+ + Phthiocerol precursor → CO2 + Phthiodolone  (cytosol)

9. PHTHS
   S-Adenosyl-L-methionine + NADPH + Phthiodolone → S-Adenosyl-L-homocysteine + NADP+ + Phthiocerol A  (cytosol)